# Caprolactam degradation - Caulobacter sp. FWC26
KEGG pathway cauf00930
Organism: Caulobacter sp. FWC26 (Prokaryotes > Bacteria > Alphaproteobacteria > Caulobacter)
Genes are placed on KEGG's reference pathway by orthology. The organism may not use every step.
Only part of this genome's gene assignments is listed here.
Class: Metabolism > Xenobiotics biodegradation and metabolism

## Reactions
  epsilon-Caprolactone => 6-Hydroxyhexanoic acid. epsilon-Caprolactone + H2O <=> 6-Hydroxyhexanoic acid (R03751, EC 3.1.1.17). Catalysed by gluconolactonase: CSW63_09420, CSW63_09700.
  Adipyl-CoA => 5-Carboxy-2-pentenoyl-CoA. Adipyl-CoA + FAD <=> 5-Carboxy-2-pentenoyl-CoA + FADH2 (R06943, EC 1.3.99.-). Catalysed by acyl-CoA dehydrogenase: CSW63_03420, CSW63_04905.
  5-Carboxy-2-pentenoyl-CoA => (3S)-3-Hydroxyadipyl-CoA. 5-Carboxy-2-pentenoyl-CoA + H2O <=> (3S)-3-Hydroxyadipyl-CoA (R06942, EC 4.2.1.17). Catalysed by 3-hydroxyacyl-CoA dehydrogenase / enoyl-CoA hydratase / 3-hydroxybutyryl-CoA epimerase: CSW63_02205.
  (3S)-3-Hydroxyadipyl-CoA => 3-Oxoadipyl-CoA. (3S)-3-Hydroxyadipyl-CoA + NAD+ <=> 3-Oxoadipyl-CoA + NADH + H+ (R06941, EC 1.1.1.35). Catalysed by 3-hydroxyacyl-CoA dehydrogenase / enoyl-CoA hydratase / 3-hydroxybutyryl-CoA epimerase: CSW63_02205.
  Cyclohexyl isocyanide => N-Cyclohexylformamide. N-Cyclohexylformamide <=> Cyclohexyl isocyanide + H2O (R05771, EC 4.2.1.103). Catalysed by cyclohexyl-isocyanide hydratase: CSW63_06645.
